One subsystem of Rectum.out.p_ctg.gfa.seq.fa.len.circular.fa.137 (ParkinsonLab/ChickenGIT_modeling), a genome-scale metabolic model of an organism or community that the file does not name: 6 reactions and 1 gene.

reaction | equation | compartment | EC | gene rule | PMID
GTP 7,8-8,9-dihydrolase | H2O + GTP => 2 H+ + Formate + 7,8-Dihydroneopterin 3'-triphosphate | cytosol | 3.5.4.16 | Rectum_out_p_ctg_gfa_seq_fa_len_circular_605894_606436 | -
formamidopyrimidine nucleoside triphosphate amidohydrolase | H2O + Formamidopyrimidine nucleoside triphosphate <=> H+ + Formate + 2,5-Diaminopyrimidine nucleoside triphosphate | cytosol | 3.5.4.16 | Rectum_out_p_ctg_gfa_seq_fa_len_circular_605894_606436 | -
2,5-Diaminopyrimidine nucleoside triphosphate mutase | 2,5-Diaminopyrimidine nucleoside triphosphate <=> 2,5-Diamino-6-(5'-triphosphoryl-3',4'-trihydroxy-2'-oxopentyl)- amino-4-oxopyrimidine | cytosol | 3.5.4.16 | Rectum_out_p_ctg_gfa_seq_fa_len_circular_605894_606436 | -
2-Amino-4-hydroxy-6-(erythro-1,2,3-trihydroxypropyl) dihydropteridine triphosphate hydrolase | 2,5-Diamino-6-(5'-triphosphoryl-3',4'-trihydroxy-2'-oxopentyl)- amino-4-oxopyrimidine => H2O + 7,8-Dihydroneopterin 3'-triphosphate | cytosol | 3.5.4.16 | Rectum_out_p_ctg_gfa_seq_fa_len_circular_605894_606436 | -
GTP 8,9-hydrolase | H2O + GTP => H+ + Formamidopyrimidine nucleoside triphosphate | cytosol | 3.5.4.16 | Rectum_out_p_ctg_gfa_seq_fa_len_circular_605894_606436 | -
2-amino-4-hydroxy-6-(D-erythro-1,2,3-trihydroxypropyl)-7,8-dihydropteridine glycolaldehyde-lyase | Dihydroneopterin => 6-hydroxymethyl dihydropterin + Glycolaldehyde | cytosol | 4.1.2.25 | - | -

Subsystem: 6-hydroxymethyl-dihydropterin diphosphate biosynthesis I